One subsystem of ZS_bin_21_pep (JianfengLiu1/Biohydrogen_GEMs_iMeta), a genome-scale metabolic model of an organism or community that the file does not name: 7 reactions and 1 gene.
The model file names no subsystems; reactions are grouped by the subsystem or pathway that their identifiers have in BiGG, VMH, KEGG or MetaCyc, so a group may be only a fragment of its pathway.

- 2-Amino-4-hydroxy-6-(erythro-1,2,3-trihydroxypropyl)dihydropteridine triphosphate + 3 H2O => Dihydroneopterin + 2 H+ + 3 Phosphate in the cytosol. Alkaline phosphatase (Dihydroneopterin), no gene assigned.
- 6-hydroxymethyl dihydropterin + ATP => 6-hydroxymethyl-dihydropterin pyrophosphate + AMP + H+ in the cytosol. 6-hydroxymethyl-dihydropterin pyrophosphokinase, encoded by ZS_bin_21_GM000936.
- Nicotinate D-ribonucleoside + Phosphate <=> Nicotinate + Alpha-D-Ribose 1-phosphate + H+ in the cytosol. Nucleotide phosphatase, no gene assigned.
- Phosphate + N Ribosylnicotinamide <=> Nicotinamide + Alpha-D-Ribose 1-phosphate + H+ in the cytosol. Purine-nucleoside phosphorylase, no gene assigned.
- ATP + Pyridoxal => ADP + Pyridoxal 5'-phosphate + H+ in the cytosol. Pyridoxal kinase, no gene assigned.
- ATP + Thiamin => AMP + Thiamine diphosphate + H+ in the cytosol. Thiamine diphosphokinase, no gene assigned.
- ATP + L-Cysteine + 1-deoxy-D-xylulose 5-phosphate + L-Tyrosine => 4-Hydroxy-benzyl alcohol + 4-Methyl-5-(2-phosphoethyl)-thiazole + L-Alanine + AMP + CO2 + H2O + Diphosphate in the cytosol. Thiazole phosphate synthesis, no gene assigned.

Subsystem: Cofactor and Prosthetic Group Metabolism